formaldehydeoxidationV(tetrahydrofolatepathway) in an organism or community that the file does not name
Subsystem of PlantCoreMetabolism v1.3.0 (cropsinsilico/tissue-specific-FBA-models), a genome-scale metabolic model of an organism or community that the file does not name. It holds 3 reactions and 11 genes.

1. FORMATETHFLIG-RXN:Formate--tetrahydrofolate ligase (FORMATETHFLIG_RXN_p1), EC 6.3.4.3
   0.4 H+ [compartment p1] + 0.9 ATP [compartment p1] + 0.1 aATP [compartment p1] + Tetrahydrofolate [compartment p1] + Formate [compartment p1] -> 0.7 Pi [c1] + 0.8 ADP [compartment p1] + 10-FORMYL-THF [compartment p1] + 0.3 aPi [c1] + 0.2 aADP [compartment p1]
   Genes: Glyma.20G243700 or Glyma.20G243700 or Glyma.10G112700 or Glyma.10G293800 or Glyma.10G112700 or Glyma.20G243700 or Glyma.10G293800 or Glyma.10G293800 or Glyma.10G112700

2. METHYLENETHFDEHYDROG-NADP-RXN:Methylenetetrahydrofolate dehydrogenase (NADP+) (METHYLENETHFDEHYDROG_NADP_RXN_c1), EC 1.5.1.5
   METHYLENE-THF + NADP -> 5-10-METHENYL-THF + NADPH  (c1)
   Genes: Glyma.03G000600 or Glyma.06G315600 or Glyma.09G262300 or Glyma.19G209700 or Glyma.18G229900 or Glyma.06G316100 or Glyma.03G212700 or Glyma.03G065800

3. METHENYLTHFCYCLOHYDRO-RXN:Methenyltetrahydrofolate cyclohydrolase (METHENYLTHFCYCLOHYDRO_RXN_c1), EC 3.5.4.9
   5-10-METHENYL-THF + H2O -> 10-FORMYL-THF + H+  (c1)
   Genes: Glyma.06G316100 or Glyma.03G000600 or Glyma.03G212700 or Glyma.06G316100 or Glyma.06G315600 or Glyma.19G209700 or Glyma.03G212700 or Glyma.03G065800 or Glyma.03G065800 or Glyma.18G229900 or Glyma.09G262300 or Glyma.09G262300 or Glyma.18G229900 or Glyma.03G212700 or Glyma.19G209700 or Glyma.19G209700 or Glyma.06G315600

Genes: Glyma.20G243700, Glyma.10G112700, Glyma.10G293800, Glyma.06G316100, Glyma.03G000600, Glyma.03G212700, Glyma.06G315600, Glyma.19G209700, Glyma.03G065800, Glyma.18G229900, Glyma.09G262300